Pathway: Metabolic pathways - Corynebacterium diphtheriae NCTC11397 (part 2 of 5)
KEGG pathway cdip01100
Organism: Corynebacterium diphtheriae NCTC11397 (Prokaryotes > Bacteria > Actinomycetota > Corynebacterium)
Genes are placed on KEGG's reference pathway by orthology. The organism may not use every step.

C5 isoprenoid biosynthesis, non-mevalonate pathway (module M00096, complete in this genome)
2. 1-Deoxy-D-xylulose 5-phosphate <=> 2-C-Methyl-D-erythritol 4-phosphate. 2-C-Methyl-D-erythritol 4-phosphate + NADP+ <=> 1-Deoxy-D-xylulose 5-phosphate + NADPH + H+ (R05688, EC 1.1.1.267). Catalysed by 1-deoxy-D-xylulose-5-phosphate reductoisomerase: ispC (ERS451417_01525).
3. 2-C-Methyl-D-erythritol 4-phosphate <=> 4-(Cytidine 5'-diphospho)-2-C-methyl-D-erythritol. 2-C-Methyl-D-erythritol 4-phosphate + CTP <=> 4-(Cytidine 5'-diphospho)-2-C-methyl-D-erythritol + Diphosphate (R05633, EC 2.7.7.60). Catalysed by 2-C-methyl-D-erythritol 4-phosphate cytidylyltransferase: ispD (ERS451417_01976).
4. 4-(Cytidine 5'-diphospho)-2-C-methyl-D-erythritol <=> 2-Phospho-4-(cytidine 5'-diphospho)-2-C-methyl-D-erythritol. 4-(Cytidine 5'-diphospho)-2-C-methyl-D-erythritol + ATP <=> 2-Phospho-4-(cytidine 5'-diphospho)-2-C-methyl-D-erythritol + ADP (R05634, EC 2.7.1.148). Catalysed by 4-diphosphocytidyl-2-C-methyl-D-erythritol kinase: ispE (ERS451417_00781).
5. 2-Phospho-4-(cytidine 5'-diphospho)-2-C-methyl-D-erythritol <=> 2-C-Methyl-D-erythritol 2,4-cyclodiphosphate. 2-Phospho-4-(cytidine 5'-diphospho)-2-C-methyl-D-erythritol <=> 2-C-Methyl-D-erythritol 2,4-cyclodiphosphate + CMP (R05637, EC 4.6.1.12). Catalysed by 2-C-methyl-D-erythritol 2,4-cyclodiphosphate synthase: ispF (ERS451417_01975).
6. 2-C-Methyl-D-erythritol 2,4-cyclodiphosphate <=> 1-Hydroxy-2-methyl-2-butenyl 4-diphosphate. 2-C-Methyl-D-erythritol 2,4-cyclodiphosphate + 2 Reduced ferredoxin <=> 1-Hydroxy-2-methyl-2-butenyl 4-diphosphate + H2O + 2 Oxidized ferredoxin (R08689, EC 1.17.7.1). Catalysed by (E)-4-hydroxy-3-methylbut-2-enyl-diphosphate synthase: ispG (ERS451417_01523). Alternatively: 1-Hydroxy-2-methyl-2-butenyl 4-diphosphate + H2O + Oxidized flavodoxin <=> 2-C-Methyl-D-erythritol 2,4-cyclodiphosphate + Reduced flavodoxin (R10859, EC 1.17.7.3). Catalysed by (E)-4-hydroxy-3-methylbut-2-enyl-diphosphate synthase: ispG.
7. 1-Hydroxy-2-methyl-2-butenyl 4-diphosphate <=> Isopentenyl diphosphate. 1-Hydroxy-2-methyl-2-butenyl 4-diphosphate + 2 Reduced ferredoxin + 2 H+ <=> Isopentenyl diphosphate + 2 Oxidized ferredoxin + H2O (R05884, EC 1.17.7.4). Catalysed by 4-hydroxy-3-methylbut-2-en-1-yl diphosphate reductase: ispH (ERS451417_00847).
8. Isopentenyl diphosphate <=> Dimethylallyl diphosphate (R01123, EC 5.3.3.2). Catalysed by isopentenyl-diphosphate Delta-isomerase: idi (ERS451417_01747).

Heme biosynthesis, bacteria, glutamyl-tRNA => coproporphyrin III => heme (module M00926, complete in this genome)
1. L-Glutamyl-tRNA(Glu) <=> (S)-4-Amino-5-oxopentanoate. L-Glutamyl-tRNA(Glu) + NADPH + H+ <=> (S)-4-Amino-5-oxopentanoate + tRNA(Glu) + NADP+ (R04109, EC 1.2.1.70). Catalysed by glutamyl-tRNA reductase: hemA (ERS451417_00323).
2. (S)-4-Amino-5-oxopentanoate <=> 5-Aminolevulinate. 5-Aminolevulinate <=> (S)-4-Amino-5-oxopentanoate (R02272, EC 5.4.3.8). Catalysed by glutamate-1-semialdehyde 2,1-aminomutase: hemL (ERS451417_00332).
3. 5-Aminolevulinate <=> Porphobilinogen. 2 5-Aminolevulinate <=> Porphobilinogen + 2 H2O (R00036, EC 4.2.1.24). Catalysed by porphobilinogen synthase: hemB (ERS451417_00326).
4. Porphobilinogen <=> Hydroxymethylbilane. 4 Porphobilinogen + H2O <=> Hydroxymethylbilane + 4 Ammonia (R00084, EC 2.5.1.61). Catalysed by hydroxymethylbilane synthase: hemC (ERS451417_00324).
5. Hydroxymethylbilane <=> Uroporphyrinogen III. Hydroxymethylbilane <=> Uroporphyrinogen III + H2O (R03165, EC 4.2.1.75). Catalysed by uroporphyrinogen III methyltransferase / synthase: hemD (ERS451417_00325).
6. Uroporphyrinogen III <=> Coproporphyrinogen III. Uroporphyrinogen III <=> Coproporphyrinogen III + 4 CO2 (R03197, EC 4.1.1.37). Catalysed by uroporphyrinogen decarboxylase: hemE (ERS451417_00330).
7. Coproporphyrinogen III <=> Coproporphyrin III. Coproporphyrinogen III + 3 Oxygen <=> Coproporphyrin III + 3 Hydrogen peroxide (R04178, EC 1.3.3.15). Catalysed by protoporphyrinogen/coproporphyrinogen III oxidase: hemG (ERS451417_00331).
8. Coproporphyrin III <=> Fe-coproporphyrin III. Fe-coproporphyrin III + 2 H+ <=> Coproporphyrin III + Fe2+ (R11329, EC 4.99.1.9). Catalysed by protoporphyrin/coproporphyrin ferrochelatase: hemH (ERS451417_01281).
9. Fe-coproporphyrin III <=> Heme. Fe-coproporphyrin III + 2 Hydrogen peroxide <=> Heme + 2 CO2 + 4 H2O (R11522, EC 1.3.98.5). Catalysed by hydrogen peroxide-dependent heme synthase: ERS451417_01417.

Deoxyribonucleotide biosynthesis, ADP/GDP/CDP/UDP => dATP/dGTP/dCTP/dUTP (module M00053, complete in this genome)
1. ADP <=> dADP. dADP + Thioredoxin disulfide + H2O <=> Thioredoxin + ADP (R02017, EC 1.17.4.1). Catalysed by ribonucleoside-diphosphate reductase alpha chain: nrdE (ERS451417_01867); ribonucleoside-diphosphate reductase beta chain: nrdF1 (ERS451417_01865), nrdF2 (ERS451417_01944).
2. dADP <=> dATP. ATP + dADP <=> ADP + dATP (R01137, EC 2.7.4.6). Catalysed by nucleoside-diphosphate kinase: ndk (ERS451417_01799).
3. New starting compound: GDP <=> dGDP. dGDP + Thioredoxin disulfide + H2O <=> GDP + Thioredoxin (R02019, EC 1.17.4.1). Catalysed by ribonucleoside-diphosphate reductase alpha chain: nrdE; ribonucleoside-diphosphate reductase beta chain: nrdF1, nrdF2.
4. dGDP <=> dGTP. ATP + dGDP <=> ADP + dGTP (R01857, EC 2.7.4.6). Catalysed by nucleoside-diphosphate kinase: ndk.
5. New starting compound: CDP <=> dCDP. dCDP + Thioredoxin disulfide + H2O <=> Thioredoxin + CDP (R02024, EC 1.17.4.1). Catalysed by ribonucleoside-diphosphate reductase alpha chain: nrdE; ribonucleoside-diphosphate reductase beta chain: nrdF1, nrdF2.
6. dCDP <=> dCTP. ATP + dCDP <=> ADP + dCTP (R02326, EC 2.7.4.6). Catalysed by nucleoside-diphosphate kinase: ndk.
7. New starting compound: UDP <=> dUDP. dUDP + Thioredoxin disulfide + H2O <=> Thioredoxin + UDP (R02018, EC 1.17.4.1). Catalysed by ribonucleoside-diphosphate reductase alpha chain: nrdE; ribonucleoside-diphosphate reductase beta chain: nrdF1, nrdF2.
8. dUDP <=> dUTP. ATP + dUDP <=> ADP + dUTP (R02331, EC 2.7.4.6). Catalysed by nucleoside-diphosphate kinase: ndk.

Shikimate pathway, phosphoenolpyruvate + erythrose-4P => chorismate (module M00022, complete in this genome)
1. Phosphoenolpyruvate + D-Erythrose 4-phosphate <=> 2-Dehydro-3-deoxy-D-arabino-heptonate 7-phosphate. Phosphoenolpyruvate + D-Erythrose 4-phosphate + H2O <=> 2-Dehydro-3-deoxy-D-arabino-heptonate 7-phosphate + Orthophosphate (R01826, EC 2.5.1.54). Catalysed by 3-deoxy-7-phosphoheptulonate synthase: aroG (ERS451417_01640).
2. 2-Dehydro-3-deoxy-D-arabino-heptonate 7-phosphate <=> 3-Dehydroquinate. 2-Dehydro-3-deoxy-D-arabino-heptonate 7-phosphate <=> 3-Dehydroquinate + Orthophosphate (R03083, EC 4.2.3.4). Catalysed by 3-dehydroquinate synthase: aroB (ERS451417_01343).
3. 3-Dehydroquinate <=> 3-Dehydroshikimate. 3-Dehydroquinate <=> 3-Dehydroshikimate + H2O (R03084, EC 4.2.1.10). Catalysed by 3-dehydroquinate dehydratase II: aroD (ERS451417_01342).
4. 3-Dehydroshikimate <=> Shikimate. Shikimate + NADP+ <=> 3-Dehydroshikimate + NADPH + H+ (R02413, EC 1.1.1.25). Catalysed by shikimate dehydrogenase: ERS451417_00909.
5. Shikimate <=> Shikimate 3-phosphate. ATP + Shikimate <=> ADP + Shikimate 3-phosphate (R02412, EC 2.7.1.71). Catalysed by shikimate kinase: aroK (ERS451417_01344).
6. Shikimate 3-phosphate <=> 5-O-(1-Carboxyvinyl)-3-phosphoshikimate. Phosphoenolpyruvate + Shikimate 3-phosphate <=> Orthophosphate + 5-O-(1-Carboxyvinyl)-3-phosphoshikimate (R03460, EC 2.5.1.19). Catalysed by 3-phosphoshikimate 1-carboxyvinyltransferase: aroA (ERS451417_00641).
7. 5-O-(1-Carboxyvinyl)-3-phosphoshikimate <=> Chorismate. 5-O-(1-Carboxyvinyl)-3-phosphoshikimate <=> Chorismate + Orthophosphate (R01714, EC 4.2.3.5). Catalysed by chorismate synthase: aroC (ERS451417_01345).

Pyrimidine deoxyribonucleotide biosynthesis, UDP => dTTP (module M00938, complete in this genome)
1. UDP <=> dUDP. Reaction R02018 (nrdE, nrdF1, nrdF2), as in step 7 of module M00053.
2. dUDP <=> dUTP. Reaction R02331 (ndk), as in step 8 of module M00053.
3. dUTP <=> dUMP. dUTP + H2O <=> dUMP + Diphosphate (R02100, EC 3.6.1.23). Catalysed by dUTP diphosphatase: dut1 (ERS451417_01123), dut2 (ERS451417_01423).
4. dUMP <=> dTMP. dUMP + 5,10-Methylenetetrahydrofolate <=> Dihydrofolate + dTMP (R02101, EC 2.1.1.45). Catalysed by thymidylate synthase: thyA (ERS451417_00732). Alternatively: 5,10-Methylenetetrahydrofolate + dUMP + NADPH + H+ <=> Tetrahydrofolate + dTMP + NADP+ (R06613, EC 2.1.1.148). Catalysed by thymidylate synthase (FAD): thyX1 (ERS451417_01102), thyX (ERS451417_01490).
5. dTMP <=> dTDP. ATP + dTMP <=> ADP + dTDP (R02094, EC 2.7.4.9). Catalysed by dTMP kinase: tmk (ERS451417_00628).
6. dTDP <=> dTTP. ATP + dTDP <=> ADP + dTTP (R02093, EC 2.7.4.6). Catalysed by nucleoside-diphosphate kinase: ndk.

UDP-MurNAc biosynthesis, Fru-6P => UDP-MurNAc (module M00995, complete in this genome)
1. D-Fructose 6-phosphate <=> D-Glucosamine 6-phosphate. L-Glutamine + D-Fructose 6-phosphate <=> L-Glutamate + D-Glucosamine 6-phosphate (R00768, EC 2.6.1.16). Catalysed by glutamine---fructose-6-phosphate transaminase (isomerizing): glmS (ERS451417_01715).
2. D-Glucosamine 6-phosphate <=> alpha-D-Glucosamine 1-phosphate. alpha-D-Glucosamine 1-phosphate <=> D-Glucosamine 6-phosphate (R02060, EC 5.4.2.10). Catalysed by phosphoglucosamine mutase: pmmC (ERS451417_00497).
3. alpha-D-Glucosamine 1-phosphate <=> N-Acetyl-alpha-D-glucosamine 1-phosphate. Acetyl-CoA + alpha-D-Glucosamine 1-phosphate <=> CoA + N-Acetyl-alpha-D-glucosamine 1-phosphate (R05332, EC 2.3.1.157). Catalysed by bifunctional UDP-N-acetylglucosamine pyrophosphorylase / glucosamine-1-phosphate N-acetyltransferase: glmU (ERS451417_00804).
4. N-Acetyl-alpha-D-glucosamine 1-phosphate <=> UDP-N-acetyl-alpha-D-glucosamine. UTP + N-Acetyl-alpha-D-glucosamine 1-phosphate <=> Diphosphate + UDP-N-acetyl-alpha-D-glucosamine (R00416, EC 2.7.7.23). Catalysed by bifunctional UDP-N-acetylglucosamine pyrophosphorylase / glucosamine-1-phosphate N-acetyltransferase: glmU.
5. UDP-N-acetyl-alpha-D-glucosamine <=> UDP-N-acetyl-3-(1-carboxyvinyl)-D-glucosamine. Phosphoenolpyruvate + UDP-N-acetyl-alpha-D-glucosamine <=> UDP-N-acetyl-3-(1-carboxyvinyl)-D-glucosamine + Orthophosphate (R00660, EC 2.5.1.7). Catalysed by UDP-N-acetylglucosamine 1-carboxyvinyltransferase: murA (ERS451417_01891).
6. UDP-N-acetyl-3-(1-carboxyvinyl)-D-glucosamine <=> UDP-N-acetylmuramate. UDP-N-acetylmuramate + NAD+ <=> UDP-N-acetyl-3-(1-carboxyvinyl)-D-glucosamine + NADH + H+ (R03191, EC 1.3.1.98). Catalysed by UDP-N-acetylmuramate dehydrogenase: murB (ERS451417_00307). Alternatively: UDP-N-acetylmuramate + NADP+ <=> UDP-N-acetyl-3-(1-carboxyvinyl)-D-glucosamine + NADPH + H+ (R03192, EC 1.3.1.98). Catalysed by UDP-N-acetylmuramate dehydrogenase: murB.

Tryptophan biosynthesis, chorismate => tryptophan (module M00023, complete in this genome)
1. Chorismate <=> Anthranilate. Chorismate + Ammonia <=> Anthranilate + Pyruvate + H2O (R00985, EC 4.1.3.27). Catalysed by anthranilate synthase component I: trpE (ERS451417_02377); anthranilate synthase component II: trpG (ERS451417_02378). Alternatively: Chorismate + L-Glutamine <=> Anthranilate + Pyruvate + L-Glutamate (R00986, EC 4.1.3.27). Catalysed by anthranilate synthase component I: trpE; anthranilate synthase component II: trpG.
2. Anthranilate <=> N-(5-Phospho-D-ribosyl)anthranilate. N-(5-Phospho-D-ribosyl)anthranilate + Diphosphate <=> Anthranilate + 5-Phospho-alpha-D-ribose 1-diphosphate (R01073, EC 2.4.2.18). Catalysed by anthranilate phosphoribosyltransferase: trpD (ERS451417_02379).
3. N-(5-Phospho-D-ribosyl)anthranilate <=> 1-(2-Carboxyphenylamino)-1-deoxy-D-ribulose 5-phosphate (R03509, EC 5.3.1.24). Catalysed by indole-3-glycerol phosphate synthase / phosphoribosylanthranilate isomerase: trpC1 (ERS451417_02380); phosphoribosyl isomerase A: hisA.
4. 1-(2-Carboxyphenylamino)-1-deoxy-D-ribulose 5-phosphate <=> Indoleglycerol phosphate. 1-(2-Carboxyphenylamino)-1-deoxy-D-ribulose 5-phosphate <=> Indoleglycerol phosphate + CO2 + H2O (R03508, EC 4.1.1.48). Catalysed by indole-3-glycerol phosphate synthase: trpC2 (ERS451417_01577); indole-3-glycerol phosphate synthase / phosphoribosylanthranilate isomerase: trpC1.
5. Indoleglycerol phosphate <=> L-Tryptophan. L-Serine + Indoleglycerol phosphate <=> L-Tryptophan + D-Glyceraldehyde 3-phosphate + H2O (R02722, EC 4.2.1.20). Catalysed by tryptophan synthase alpha chain: trpA (ERS451417_02385); tryptophan synthase beta chain: trpB1 (ERS451417_02375), trpB2 (ERS451417_02384).

Threonine biosynthesis, aspartate => homoserine => threonine (module M00018, complete in this genome)
1. L-Aspartate <=> 4-Phospho-L-aspartate. Reaction R00480 (lysC), as in step 1 of module M00016.
2. 4-Phospho-L-aspartate <=> L-Aspartate 4-semialdehyde. Reaction R02291 (asd), as in step 2 of module M00016.
3. L-Aspartate 4-semialdehyde <=> L-Homoserine. L-Homoserine + NAD+ <=> L-Aspartate 4-semialdehyde + NADH + H+ (R01773, EC 1.1.1.3). Catalysed by homoserine dehydrogenase: hom (ERS451417_00946). Alternatively: L-Homoserine + NADP+ <=> L-Aspartate 4-semialdehyde + NADPH + H+ (R01775, EC 1.1.1.3). Catalysed by homoserine dehydrogenase: hom.
4. L-Homoserine <=> O-Phospho-L-homoserine. ATP + L-Homoserine <=> ADP + O-Phospho-L-homoserine (R01771, EC 2.7.1.39). Catalysed by homoserine kinase: thrB (ERS451417_00947).
5. O-Phospho-L-homoserine <=> L-Threonine. O-Phospho-L-homoserine + H2O <=> L-Threonine + Orthophosphate (R01466, EC 4.2.3.1). Catalysed by threonine synthase: thrC (ERS451417_01676).

Mycolic acid biosynthesis, meromycolic acid + alpha-carboxyacyl-CoA + trehalose => TMM => TDM/mAGP/GMM (module M00887, complete in this genome)
1. Very-long-chain acyl-CoA <=> Very-long-chain alpha-carboxyacyl-CoA. ATP + Very-long-chain acyl-CoA + HCO3- <=> ADP + Orthophosphate + Very-long-chain alpha-carboxyacyl-CoA (R13256, EC 6.4.1.-). Catalysed by acetyl-CoA/propionyl-CoA/long-chain acyl-CoA carboxylase, biotin carboxylase, biotin carboxyl carrier protein: accBC (ERS451417_00582); long-chain acyl-CoA carboxylase carboxyl transferase subunit: accD (ERS451417_02222); propionyl-CoA/long-chain acyl-CoA carboxylase carboxyl transferase subunit: accD1 (ERS451417_00593), pccB1 (ERS451417_00596); acyl-CoA carboxylase epsilon subunit: accE (ERS451417_00592).
2. New starting compound: Meromycolic acid <=> Meromycoloyl-[acp Pks13]. ATP + Meromycolic acid + Acyl-carrier protein <=> AMP + Diphosphate + Meromycoloyl-[acp Pks13] (R13274, EC 6.2.1.-). Catalysed by fatty acyl-AMP ligase FadD32: fadD1 (ERS451417_02224).
3. Meromycoloyl-[acp Pks13] + Very-long-chain alpha-carboxyacyl-CoA + alpha,alpha-Trehalose <=> Trehalose mycolic-beta-ketoester. Meromycoloyl-[acp] + Very-long-chain alpha-carboxyacyl-CoA + alpha,alpha-Trehalose <=> Trehalose mycolic-beta-ketoester + CoA + CO2 + Acyl-carrier protein (R13275). Catalysed by polyketide synthase 13: pks13 (ERS451417_02223).
4. Trehalose mycolic-beta-ketoester <=> Trehalose monomycolate. Trehalose monomycolate + NADP+ <=> Trehalose mycolic-beta-ketoester + NADPH + H+ (R13276). Catalysed by mycolic acid reductase: cmrA (ERS451417_01830).
5. Trehalose monomycolate <=> Trehalose dimycolate. 2 Trehalose monomycolate <=> alpha,alpha-Trehalose + Trehalose dimycolate (R13277, EC 2.3.1.122). Catalysed by diacylglycerol O-acyltransferase / trehalose O-mycolyltransferase / mycolyltransferase Ag85: cmtB (ERS451417_02229).
6. From the product of step 4: Trehalose monomycolate <=> mAGP. Trehalose monomycolate + AGP <=> alpha,alpha-Trehalose + mAGP (R13278, EC 2.3.1.-). Catalysed by diacylglycerol O-acyltransferase / trehalose O-mycolyltransferase / mycolyltransferase Ag85: cmtB.
7. From the product of step 4: Trehalose monomycolate + D-Glucose <=> Glucose monomycolate. Trehalose monomycolate + D-Glucose <=> alpha,alpha-Trehalose + Glucose monomycolate (R13280, EC 2.3.1.-). Catalysed by diacylglycerol O-acyltransferase / trehalose O-mycolyltransferase / mycolyltransferase Ag85: cmtB.

Ornithine biosynthesis, glutamate => ornithine (module M00028, complete in this genome)
1. L-Glutamate <=> N-Acetyl-L-glutamate. Acetyl-CoA + L-Glutamate <=> CoA + N-Acetyl-L-glutamate (R00259, EC 2.3.1.1). Catalysed by glutamate N-acetyltransferase / amino-acid N-acetyltransferase: argJ (ERS451417_01161); N-acetylglutamate synthase: ERS451417_02049.
2. N-Acetyl-L-glutamate <=> N-Acetyl-L-glutamate 5-phosphate. ATP + N-Acetyl-L-glutamate <=> ADP + N-Acetyl-L-glutamate 5-phosphate (R02649, EC 2.7.2.8). Catalysed by acetylglutamate kinase: argB (ERS451417_01162).
3. N-Acetyl-L-glutamate 5-phosphate <=> N-Acetyl-L-glutamate 5-semialdehyde. N-Acetyl-L-glutamate 5-semialdehyde + Orthophosphate + NADP+ <=> N-Acetyl-L-glutamate 5-phosphate + NADPH + H+ (R03443, EC 1.2.1.38). Catalysed by N-acetyl-gamma-glutamyl-phosphate reductase: argC (ERS451417_01160).
4. N-Acetyl-L-glutamate 5-semialdehyde <=> N-Acetylornithine. N-Acetylornithine + 2-Oxoglutarate <=> N-Acetyl-L-glutamate 5-semialdehyde + L-Glutamate (R02283, EC 2.6.1.11). Catalysed by acetylornithine/N-succinyldiaminopimelate aminotransferase: argD.
5. N-Acetylornithine <=> L-Ornithine. N-Acetylornithine + L-Glutamate <=> L-Ornithine + N-Acetyl-L-glutamate (R02282, EC 2.3.1.35). Catalysed by glutamate N-acetyltransferase / amino-acid N-acetyltransferase: argJ.

Guanine ribonucleotide biosynthesis, IMP => GDP,GTP (module M00050, complete in this genome)
1. IMP <=> Xanthosine 5'-phosphate. IMP + NAD+ + H2O <=> Xanthosine 5'-phosphate + NADH + H+ (R01130, EC 1.1.1.205). Catalysed by IMP dehydrogenase: guaB (ERS451417_00514), ERS451417_00515.
2. Xanthosine 5'-phosphate <=> GMP. ATP + Xanthosine 5'-phosphate + Ammonia <=> AMP + Diphosphate + GMP (R01230, EC 6.3.5.2). Catalysed by GMP synthase (glutamine-hydrolysing): guaA_1 (ERS451417_00526), guaA_2 (ERS451417_01285). Alternatively: ATP + Xanthosine 5'-phosphate + L-Glutamine + H2O <=> AMP + Diphosphate + GMP + L-Glutamate (R01231, EC 6.3.5.2). Catalysed by GMP synthase (glutamine-hydrolysing): guaA_1, guaA_2.
3. GMP <=> GDP. ATP + GMP <=> ADP + GDP (R00332, EC 2.7.4.8). Catalysed by guanylate kinase: gmk (ERS451417_01328).
4. GDP <=> GTP. ATP + GDP <=> ADP + GTP (R00330, EC 2.7.4.6). Catalysed by nucleoside-diphosphate kinase: ndk.

NAD biosynthesis, aspartate => quinolinate => NAD (module M00115, complete in this genome)
1. L-Aspartate <=> Iminoaspartate. L-Aspartate + Oxygen <=> Iminoaspartate + Hydrogen peroxide (R00481, EC 1.4.3.16). Catalysed by L-aspartate oxidase: nadB (ERS451417_02280).
2. Iminoaspartate <=> Quinolinate. Quinolinate + 2 H2O + Orthophosphate <=> Iminoaspartate + Glycerone phosphate (R04292, EC 2.5.1.72). Catalysed by quinolinate synthase: nadA (ERS451417_02279).
3. Quinolinate <=> Nicotinate D-ribonucleotide. Nicotinate D-ribonucleotide + Diphosphate + CO2 <=> Quinolinate + 5-Phospho-alpha-D-ribose 1-diphosphate (R03348, EC 2.4.2.19). Catalysed by nicotinate-nucleotide pyrophosphorylase (carboxylating): nadC (ERS451417_02281).
4. Nicotinate D-ribonucleotide <=> Deamino-NAD+. ATP + Nicotinate D-ribonucleotide <=> Diphosphate + Deamino-NAD+ (R03005, EC 2.7.7.18). Catalysed by nicotinate-nucleotide adenylyltransferase: nadD (ERS451417_01791).
5. Deamino-NAD+ <=> NAD+. ATP + Deamino-NAD+ + Ammonia <=> AMP + Diphosphate + NAD+ (R00189, EC 6.3.1.5). Catalysed by NAD+ synthase: nadE (ERS451417_01873).

Coenzyme A biosynthesis, pantothenate => CoA (module M00120, complete in this genome)
1. Pantothenate <=> D-4'-Phosphopantothenate. ATP + Pantothenate <=> ADP + D-4'-Phosphopantothenate (R03018, EC 2.7.1.33). Catalysed by type I pantothenate kinase: coaA (ERS451417_00835).
2. D-4'-Phosphopantothenate <=> (R)-4'-Phosphopantothenoyl-L-cysteine. CTP + D-4'-Phosphopantothenate + L-Cysteine <=> CMP + Diphosphate + (R)-4'-Phosphopantothenoyl-L-cysteine (R04231, EC 6.3.2.5). Catalysed by phosphopantothenoylcysteine decarboxylase / phosphopantothenate---cysteine ligase: dfp (ERS451417_01326).
3. (R)-4'-Phosphopantothenoyl-L-cysteine <=> Pantetheine 4'-phosphate. (R)-4'-Phosphopantothenoyl-L-cysteine <=> Pantetheine 4'-phosphate + CO2 (R03269, EC 4.1.1.36). Catalysed by phosphopantothenoylcysteine decarboxylase / phosphopantothenate---cysteine ligase: dfp.
4. Pantetheine 4'-phosphate <=> Dephospho-CoA. ATP + Pantetheine 4'-phosphate <=> Diphosphate + Dephospho-CoA (R03035, EC 2.7.7.3). Catalysed by pantetheine-phosphate adenylyltransferase: coaD (ERS451417_01054).
5. Dephospho-CoA <=> CoA. ATP + Dephospho-CoA <=> ADP + CoA (R00130, EC 2.7.1.24). Catalysed by dephospho-CoA kinase: coaE (ERS451417_01145).

Biotin biosynthesis, pimeloyl-ACP/CoA => biotin (module M00123, complete in this genome)
1. Pimeloyl-[acyl-carrier protein] <=> 8-Amino-7-oxononanoate. Pimeloyl-[acyl-carrier protein] + L-Alanine <=> 8-Amino-7-oxononanoate + Acyl-carrier protein + CO2 (R10124, EC 2.3.1.47). Catalysed by 8-amino-7-oxononanoate synthase: bioF (ERS451417_01398).
2. New starting compound: Pimeloyl-CoA <=> 8-Amino-7-oxononanoate. Pimeloyl-CoA + L-Alanine <=> 8-Amino-7-oxononanoate + CoA + CO2 (R03210, EC 2.3.1.47). Catalysed by 8-amino-7-oxononanoate synthase: bioF.
3. 8-Amino-7-oxononanoate <=> 7,8-Diaminononanoate. S-Adenosyl-L-methionine + 8-Amino-7-oxononanoate <=> S-Adenosyl-4-methylthio-2-oxobutanoate + 7,8-Diaminononanoate (R03231, EC 2.6.1.62). Catalysed by adenosylmethionine---8-amino-7-oxononanoate aminotransferase: bioA (ERS451417_01189).
4. 7,8-Diaminononanoate <=> Dethiobiotin. ATP + 7,8-Diaminononanoate + CO2 <=> ADP + Orthophosphate + Dethiobiotin (R03182, EC 6.3.3.3). Catalysed by dethiobiotin synthetase: bioD1 (ERS451417_01186), bioD (ERS451417_01190).
5. Dethiobiotin <=> Biotin. Dethiobiotin + Sulfur donor + 2 S-Adenosyl-L-methionine + 2 e- + 2 H+ <=> Biotin + 2 L-Methionine + 2 5'-Deoxyadenosine (R01078, EC 2.8.1.6). Catalysed by biotin synthase: bioB_1 (ERS451417_00077), bioB_2 (ERS451417_01039).

Galactofuranan biosynthesis, decaprenyl phosphate + UDP-GlcNAc (+ dTDP-Rha/UDP-Galf) => GL-5 (module M00888, complete in this genome)
1. Decaprenol phosphate + UDP-N-acetyl-D-glucosamine <=> GlcNAc-pyrophosphoryldecaprenol. UDP-N-acetyl-D-glucosamine + Decaprenol phosphate <=> UMP + GlcNAc-pyrophosphoryldecaprenol (R12075, EC 2.7.8.35). Catalysed by UDP-GlcNAc:undecaprenyl-phosphate/decaprenyl-phosphate GlcNAc-1-phosphate transferase: rfe (ERS451417_00954).
2. GlcNAc-pyrophosphoryldecaprenol + dTDP-L-rhamnose <=> Rhamnosyl-N-acetyl-glucosaminyl-decaprenyl diphosphate. dTDP-L-rhamnose + GlcNAc-pyrophosphoryldecaprenol <=> dTDP + Rhamnosyl-N-acetyl-glucosaminyl-decaprenyl diphosphate (R12077, EC 2.4.1.289). Catalysed by N-acetylglucosaminyl-diphospho-decaprenol L-rhamnosyltransferase: wbbL (ERS451417_00617).
3. Rhamnosyl-N-acetyl-glucosaminyl-decaprenyl diphosphate + UDP-alpha-D-galactofuranose <=> Glycolipid 3. UDP-alpha-D-galactofuranose + Rhamnosyl-N-acetyl-glucosaminyl-decaprenyl diphosphate <=> UDP + Glycolipid 3 (R12078, EC 2.4.1.287). Catalysed by rhamnopyranosyl-N-acetylglucosaminyl-diphospho-decaprenol beta-1,3/1,4-galactofuranosyltransferase: glfT1 (ERS451417_00134).
4. Glycolipid 3 <=> Glycolipid 4. UDP-alpha-D-galactofuranose + Glycolipid 3 <=> UDP + Glycolipid 4 (R12079, EC 2.4.1.287). Catalysed by rhamnopyranosyl-N-acetylglucosaminyl-diphospho-decaprenol beta-1,3/1,4-galactofuranosyltransferase: glfT1.
5. Glycolipid 4 <=> Glycolipid 5. UDP-alpha-D-galactofuranose + Glycolipid 4 <=> UDP + Glycolipid 5 (R12080, EC 2.4.1.288). Catalysed by galactofuranosylgalactofuranosylrhamnosyl-N-acetylglucosaminyl-diphospho-decaprenol beta-1,5/1,6-galactofuranosyltransferase: glfT (ERS451417_02233).

Adenine ribonucleotide biosynthesis, IMP => ADP,ATP (module M00049, complete in this genome)
1. IMP <=> N6-(1,2-Dicarboxyethyl)-AMP. GTP + IMP + L-Aspartate <=> GDP + Orthophosphate + N6-(1,2-Dicarboxyethyl)-AMP (R01135, EC 6.3.4.4). Catalysed by adenylosuccinate synthase: PurA (ERS451417_02066).
2. N6-(1,2-Dicarboxyethyl)-AMP <=> AMP. N6-(1,2-Dicarboxyethyl)-AMP <=> Fumarate + AMP (R01083, EC 4.3.2.2). Catalysed by adenylosuccinate lyase: purB.
3. AMP <=> ADP. ATP + AMP <=> 2 ADP (R00127, EC 2.7.4.3). Catalysed by adenylate kinase: adk (ERS451417_00475).
4. ADP <=> ATP. ATP + NDP <=> ADP + Nucleoside triphosphate (R00331, EC 2.7.4.6). Catalysed by nucleoside-diphosphate kinase: ndk.

C1-unit interconversion, prokaryotes (module M00140, complete in this genome)
1. Tetrahydrofolate <=> 5,10-Methylenetetrahydrofolate. 5,10-Methylenetetrahydrofolate + Glycine + H2O <=> Tetrahydrofolate + L-Serine (R00945, EC 2.1.2.1). Catalysed by glycine hydroxymethyltransferase: glyA (ERS451417_00836).
2. 5,10-Methylenetetrahydrofolate <=> 5,10-Methenyltetrahydrofolate. 5,10-Methylenetetrahydrofolate + NADP+ <=> 5,10-Methenyltetrahydrofolate + NADPH (R01220, EC 1.5.1.5). Catalysed by methylenetetrahydrofolate dehydrogenase (NADP+) / methenyltetrahydrofolate cyclohydrolase: folD (ERS451417_00551).
3. 5,10-Methenyltetrahydrofolate <=> 10-Formyltetrahydrofolate. 5,10-Methenyltetrahydrofolate + H2O <=> 10-Formyltetrahydrofolate + H+ (R01655, EC 3.5.4.9). Catalysed by methylenetetrahydrofolate dehydrogenase (NADP+) / methenyltetrahydrofolate cyclohydrolase: folD.
4. 10-Formyltetrahydrofolate <=> Tetrahydrofolate. Tetrahydrofolate + Formate + ATP <=> ADP + Orthophosphate + 10-Formyltetrahydrofolate (R00943, EC 6.3.4.3). Catalysed by formate--tetrahydrofolate ligase: fhs (ERS451417_01253).

UDP-Glc biosynthesis, Glc => UDP-Glc (module M00549, complete in this genome)
1. alpha-D-Glucose <=> alpha-D-Glucose 6-phosphate. Reaction R01786 (nagK, glk), as in step 1 of module M00001. Alternatively: Reaction R02189 (ppgK), as in step 1 of module M00001.
2. alpha-D-Glucose 6-phosphate <=> D-Glucose 1-phosphate. D-Glucose 1-phosphate <=> alpha-D-Glucose 6-phosphate (R00959, EC 5.4.2.2). Catalysed by phosphoglucomutase: pgm (ERS451417_01883).
3. D-Glucose 1-phosphate <=> UDP-glucose. UTP + D-Glucose 1-phosphate <=> Diphosphate + UDP-glucose (R00289, EC 2.7.7.9). Catalysed by UTP--glucose-1-phosphate uridylyltransferase: galU (ERS451417_00767).

Galactose degradation, Leloir pathway, galactose => alpha-D-glucose-1P (module M00632, complete in this genome)
1. D-Galactose <=> alpha-D-Galactose (R10619, EC 5.1.3.3). Catalysed by aldose 1-epimerase: galM (ERS451417_00914).
2. alpha-D-Galactose <=> alpha-D-Galactose 1-phosphate. ATP + alpha-D-Galactose <=> ADP + alpha-D-Galactose 1-phosphate (R01092, EC 2.7.1.6). Catalysed by galactokinase: galK (ERS451417_00918), ERS451417_01684.
3. alpha-D-Galactose 1-phosphate + UDP-glucose <=> UDP-alpha-D-galactose + D-Glucose 1-phosphate. UDP-glucose + alpha-D-Galactose 1-phosphate <=> D-Glucose 1-phosphate + UDP-alpha-D-galactose (R00955, EC 2.7.7.12). Catalysed by UDPglucose--hexose-1-phosphate uridylyltransferase: galT (ERS451417_00917).
4. UDP-alpha-D-galactose <=> UDP-glucose. UDP-glucose <=> UDP-alpha-D-galactose (R00291, EC 5.1.3.2). Catalysed by UDP-glucose 4-epimerase: galE (ERS451417_01437).

Leucine biosynthesis, 2-oxoisovalerate => 2-oxoisocaproate (module M00432, complete in this genome)
1. 3-Methyl-2-oxobutanoic acid + Acetyl-CoA <=> alpha-Isopropylmalate. alpha-Isopropylmalate + CoA <=> Acetyl-CoA + 3-Methyl-2-oxobutanoic acid + H2O (R01213, EC 2.3.3.13). Catalysed by 2-isopropylmalate synthase: leuA (ERS451417_00188).
2. alpha-Isopropylmalate => (2R,3S)-3-Isopropylmalate. alpha-Isopropylmalate <=> 2-Isopropylmaleate + H2O (R03968, EC 4.2.1.33). Catalysed by 3-isopropylmalate/(R)-2-methylmalate dehydratase large subunit: leuC (ERS451417_01042); 3-isopropylmalate/(R)-2-methylmalate dehydratase small subunit: leuD (ERS451417_01043). Then: (2R,3S)-3-Isopropylmalate <=> 2-Isopropylmaleate + H2O (R04001, EC 4.2.1.33). Catalysed by 3-isopropylmalate/(R)-2-methylmalate dehydratase large subunit: leuC; 3-isopropylmalate/(R)-2-methylmalate dehydratase small subunit: leuD.
3. (2R,3S)-3-Isopropylmalate <=> 4-Methyl-2-oxopentanoate. (2R,3S)-3-Isopropylmalate + NAD+ <=> (2S)-2-Isopropyl-3-oxosuccinate + NADH + H+ (R04426, EC 1.1.1.85). Catalysed by 3-isopropylmalate dehydrogenase: leuB (ERS451417_01015). Then: 4-Methyl-2-oxopentanoate + CO2 <=> (2S)-2-Isopropyl-3-oxosuccinate (R01652). Non-enzymatic.

dTDP-L-Rha biosynthesis, Glc-1P => dTDP-L-Rha (module M00793, complete in this genome)
1. D-Glucose 1-phosphate <=> dTDP-glucose. dTTP + D-Glucose 1-phosphate <=> Diphosphate + dTDP-glucose (R02328, EC 2.7.7.24). Catalysed by glucose-1-phosphate thymidylyltransferase: rmlA (ERS451417_00284).
2. dTDP-glucose <=> dTDP-4-oxo-6-deoxy-D-glucose. dTDP-glucose <=> dTDP-4-oxo-6-deoxy-D-glucose + H2O (R06513, EC 4.2.1.46). Catalysed by dTDP-glucose 4,6-dehydratase: rmlB (ERS451417_00286).
3. dTDP-4-oxo-6-deoxy-D-glucose <=> dTDP-4-dehydro-beta-L-rhamnose (R06514, EC 5.1.3.13). Catalysed by dTDP-4-dehydrorhamnose 3,5-epimerase/reductase: rmlD (ERS451417_00285).
4. dTDP-4-dehydro-beta-L-rhamnose <=> dTDP-L-rhamnose. dTDP-L-rhamnose + NADP+ <=> dTDP-4-dehydro-beta-L-rhamnose + NADPH + H+ (R02777, EC 1.1.1.133). Catalysed by dTDP-4-dehydrorhamnose 3,5-epimerase/reductase: rmlD.

Lipoic acid biosynthesis, plants and bacteria, octanoyl-ACP => dihydrolipoyl-E2/H (module M00881, complete in this genome)
1. Octanoyl-[acp] <=> [Lipoyl-carrier protein E2]-N6-octanoyl-L-lysine. Octanoyl-[acp] + Lipoyl-carrier protein E2 <=> [Lipoyl-carrier protein E2]-N6-octanoyl-L-lysine + Acyl-carrier protein (R12427, EC 2.3.1.181). Catalysed by lipoyl(octanoyl) transferase: lipB (ERS451417_01664).
2. [Lipoyl-carrier protein E2]-N6-octanoyl-L-lysine <=> Enzyme N6-(dihydrolipoyl)lysine. [Lipoyl-carrier protein E2]-N6-octanoyl-L-lysine + [Fe-S] cluster scaffold protein carrying a [4Fe-4S]2+ cluster + 2 S-Adenosyl-L-methionine + 2 Reduced [2Fe-2S] ferredoxin + 8 H+ <=> Enzyme N6-(dihydrolipoyl)lysine + [Fe-S] cluster scaffold protein + 2 Hydrogen sulfide + 4 Fe2+ + 2 L-Methionine + 2 5'-Deoxyadenosine + 2 Oxidized [2Fe-2S] ferredoxin (R12423, EC 2.8.1.8). Catalysed by lipoyl synthase: lipA (ERS451417_01665).
3. From the substrate of step 1: Octanoyl-[acp] <=> [Glycine cleavage system H]-N6-octanoyl-L-lysine. Octanoyl-[acp] + Glycine cleavage system H <=> [Glycine cleavage system H]-N6-octanoyl-L-lysine + Acyl-carrier protein (R12428, EC 2.3.1.181). Catalysed by lipoyl(octanoyl) transferase: lipB.
4. [Glycine cleavage system H]-N6-octanoyl-L-lysine <=> Dihydrolipoylprotein. [Glycine cleavage system H]-N6-octanoyl-L-lysine + [Fe-S] cluster scaffold protein carrying a [4Fe-4S]2+ cluster + 2 S-Adenosyl-L-methionine + 2 Reduced [2Fe-2S] ferredoxin + 8 H+ <=> Dihydrolipoylprotein + [Fe-S] cluster scaffold protein + 2 Hydrogen sulfide + 4 Fe2+ + 2 L-Methionine + 2 5'-Deoxyadenosine + 2 Oxidized [2Fe-2S] ferredoxin (R12424, EC 2.8.1.8). Catalysed by lipoyl synthase: lipA.

Serine biosynthesis, glycerate-3P => serine (module M00020, complete in this genome)
1. 3-Phospho-D-glycerate <=> 3-Phosphonooxypyruvate. 3-Phospho-D-glycerate + NAD+ <=> 3-Phosphonooxypyruvate + NADH + H+ (R01513, EC 1.1.1.95). Catalysed by D-3-phosphoglycerate dehydrogenase / 2-oxoglutarate reductase: serA (ERS451417_01014).
2. 3-Phosphonooxypyruvate <=> O-Phospho-L-serine. O-Phospho-L-serine + 2-Oxoglutarate <=> 3-Phosphonooxypyruvate + L-Glutamate (R04173, EC 2.6.1.52). Catalysed by phosphoserine aminotransferase: serC (ERS451417_00712).
3. O-Phospho-L-serine <=> L-Serine. O-Phospho-L-serine + H2O <=> L-Serine + Orthophosphate (R00582, EC 3.1.3.3). Catalysed by phosphoserine phosphatase: serB_3 (ERS451417_01863).

C10-C20 isoprenoid biosynthesis, bacteria (module M00364, complete in this genome)
1. Dimethylallyl diphosphate + Isopentenyl diphosphate <=> Geranyl diphosphate. Dimethylallyl diphosphate + Isopentenyl diphosphate <=> Diphosphate + Geranyl diphosphate (R01658, EC 2.5.1.1). Catalysed by geranylgeranyl diphosphate synthase, type I: crtE (ERS451417_01636).
2. Geranyl diphosphate + Isopentenyl diphosphate <=> trans,trans-Farnesyl diphosphate. Geranyl diphosphate + Isopentenyl diphosphate <=> Diphosphate + trans,trans-Farnesyl diphosphate (R02003, EC 2.5.1.10). Catalysed by geranylgeranyl diphosphate synthase, type I: crtE.
3. trans,trans-Farnesyl diphosphate + Isopentenyl diphosphate <=> Geranylgeranyl diphosphate. trans,trans-Farnesyl diphosphate + Isopentenyl diphosphate <=> Diphosphate + Geranylgeranyl diphosphate (R02061, EC 2.5.1.29). Catalysed by geranylgeranyl diphosphate synthase, type I: crtE.

Proline biosynthesis, glutamate => proline (module M00015, complete in this genome)
1. L-Glutamate <=> L-Glutamyl 5-phosphate. ATP + L-Glutamate <=> ADP + L-Glutamyl 5-phosphate (R00239, EC 2.7.2.11). Catalysed by glutamate 5-kinase: proB (ERS451417_01793).
2. L-Glutamyl 5-phosphate <=> L-Glutamate 5-semialdehyde. L-Glutamate 5-semialdehyde + Orthophosphate + NADP+ <=> L-Glutamyl 5-phosphate + NADPH + H+ (R03313, EC 1.2.1.41). Catalysed by glutamate-5-semialdehyde dehydrogenase: proA (ERS451417_01792).
3. L-Glutamate 5-semialdehyde <=> (S)-1-Pyrroline-5-carboxylate. L-Glutamate 5-semialdehyde <=> (S)-1-Pyrroline-5-carboxylate + H2O (R03314). Non-enzymatic.
4. (S)-1-Pyrroline-5-carboxylate <=> L-Proline. L-Proline + NADP+ <=> (S)-1-Pyrroline-5-carboxylate + NADPH + H+ (R01251, EC 1.5.1.2). Catalysed by pyrroline-5-carboxylate reductase: proC (ERS451417_00317).
